One subsystem of AGORA2 Escherichia coli E24377A, a genome-scale metabolic model of Escherichia coli E24377A, version 2.01: 7 reactions and 9 genes.

- Apigenin 7-O-beta-D-glucoside + UDP-apiose <=> Apigenin 7-O-[beta-D-apiosyl-(1->2)-beta-D-glucoside] + proton + UDP in the cytosol. UDP-apiose:apigenin 7-O-beta-D-glucoside 2-O-beta-D-apiofuranosyltransferase, encoded by ECE24377A_RS03705.
- L-arabinose + ATP <=> ADP + beta-L-Arabinose 1-phosphate in the cytosol. ATP:L-arabinose 1-phosphotransferase, encoded by ECE24377A_RS23640 or WP_000144052.1.
- Water + Stachyose <=> D-Galactose + Raffinose in the cytosol. a-galactosidase (stachyose) (EC 3.2.1.22), encoded by ECE24377A_RS18555 or WP_000253907.1 or ECE24377A_RS24795.
- Water + Raffinose => D-Galactose + Sucrose in the cytosol. Raffinose galactohydrolase (EC 3.2.1.22), encoded by ECE24377A_RS18555 or WP_000253907.1 or ECE24377A_RS24795.
- Water + Sucrose => D-Fructose + D-glucose in the cytosol. sucrose hydrolyzing enzyme (EC 3.2.1.26), encoded by WP_000648979.1 or ECE24377A_RS05245.
- Water + Raffinose => D-Fructose + Melibiose in the cytosol. raffinose hydrolyzing enzyme (EC 3.2.1.26), encoded by ECE24377A_RS18565.
- Water + Melibiose => D-Galactose + D-glucose in the cytosol. a-galactosidase (melibiose) (EC 3.2.1.22), encoded by WP_000253907.1 or ECE24377A_RS24795 or ECE24377A_RS18555.

Genes: ECE24377A_RS03705, ECE24377A_RS23640, WP_000144052.1, WP_000253907.1, ECE24377A_RS24795, ECE24377A_RS18555, ECE24377A_RS18565, WP_000648979.1, ECE24377A_RS05245

Subsystem: Plant polysaccharide degradation